Path2Models BMID000000141749: beta-Alanine metabolism
Organism: Chromohalobacter salexigens (strain DSM 3043 / ATCC BAA-138 / NCIMB 13768)
12 reactions and 16 genes.
The model assigns no subsystems; reactions are grouped by the KEGG pathway of their KEGG reaction, so a group may be only a fragment of its pathway. Arrows are two-way because the pipeline did not curate directions.

1. S-adenosylmethioninamine:spermidine 3-aminopropyltransferase (MNXR4895_i), EC 2.5.1.16, 2.5.1.22
   H(+) + 5'-S-methyl-5'-thioadenosine + spermine(4+) ⇌ spermidine(3+) + S-adenosylmethioninaminium  (intracellular)
   Genes: speE
   KEGG R02869

2. 3-Hydroxypropionyl-CoA hydro-lyase (MNXR4458_i), EC 4.2.1.116, 4.2.1.17
   H2O + acryloyl-CoA(4-) ⇌ 3-hydroxypropanoyl-CoA(4-)  (intracellular)
   Genes: fadB
   KEGG R03045

3. R03158 (MNXR160_i), EC 3.1.2.4
   H(+) + CoA + 3-hydroxypropanoate ⇌ 3-hydroxypropanoyl-CoA(4-) + H2O  (intracellular)
   KEGG R03158

4. (R)-Pantoate:beta-alanine ligase (AMP-forming) (MNXR4088_i), EC 6.3.2.1
   H(+) + diphosphate(3-) + AMP + (R)-pantothenate ⇌ beta-alanine zwitterion + ATP + (R)-pantoate  (intracellular)
   Genes: panC or MetaCyc_GCJW_3335_MONOMER
   KEGG R02473

5. L-Alanine:3-oxopropanoate aminotransferase (MNXR738_i), EC 2.6.1.18
   3-oxopropanoate + L-alanine zwitterion ⇌ beta-alanine zwitterion + pyruvate  (intracellular)
   Genes: aptA or CSAL_RS00800 or gabT or MetaCyc_GCJW_1394_MONOMER
   KEGG R00907

6. beta-alanine:2-oxoglutarate aminotransferase (MNXR32735_i), EC 2.6.1.19, 2.6.1.55
   3-oxopropanoate + L-glutamate ⇌ beta-alanine zwitterion + 2-oxoglutarate  (intracellular)
   Genes: CSAL_RS00800 or gabT or aptA or MetaCyc_GCJW_1558_MONOMER
   KEGG R00908

7. L-aspartate 1-carboxy-lyase (beta-alanine-forming) (MNXR855_i), EC 4.1.1.11, 4.1.1.15
   H(+) + L-aspartate(1-) ⇌ CO(2) + beta-alanine zwitterion  (intracellular)
   Genes: panD or MetaCyc_GCJW_3336_MONOMER
   KEGG R00489

8. 3-aminopropanal:NAD+ oxidoreductase (MNXR938_i), EC 1.2.1.-, 1.2.1.19, 1.2.1.3, 1.2.1.5, 1.2.1.8
   H2O + 3-ammoniopropanal + NAD(+) ⇌ 2 H(+) + NADH(2-) + beta-alanine zwitterion  (intracellular)
   Genes: CSAL_RS01745 or CSAL_RS12480 or exaC
   KEGG R00904

9. 4-aminobutanal:NAD+ 1-oxidoreductase (MNXR337_i), EC 1.2.1.-, 1.2.1.19, 1.2.1.3
   H2O + 4-ammoniobutanal + NAD(+) ⇌ 2 H(+) + NADH(2-) + 4-aminobutanoate  (intracellular)
   Genes: CSAL_RS01745 or CSAL_RS12480 or exaC
   KEGG R02549

10. 3-Oxopropanoate:NAD+ oxidoreductase (decarboxylating, CoA-acetylating) (MNXR3607_i), EC 1.2.1.-, 1.2.1.18, 1.2.1.27
   CoA + 3-oxopropanoate + NAD(+) ⇌ NADH(2-) + CO(2) + acetyl-CoA(4-)  (intracellular)
   Genes: CSAL_RS05735 or CSAL_RS12055
   KEGG R00705

11. 3-Oxopropanoate:NADP+ oxidoreductase (decarboxylating, CoA-acetylating) (MNXR5704_i), EC 1.2.1.-, 1.2.1.18
   CO(2) + acetyl-CoA(4-) + NADPH ⇌ CoA + 3-oxopropanoate + NADP(+)  (intracellular)
   Genes: CSAL_RS05735 or CSAL_RS12055
   KEGG R00706

12. 3-hydroxypropanoate:NAD+ oxidoreductase (MNXR161_i), EC 1.1.1.59
   H(+) + NADH(2-) + 3-oxopropanoate ⇌ NAD(+) + 3-hydroxypropanoate  (intracellular)
   KEGG R01608

Genes: CSAL_RS01745, CSAL_RS12480, exaC, speE, fadB, CSAL_RS05735, CSAL_RS12055, aptA, CSAL_RS00800, gabT, MetaCyc_GCJW_1394_MONOMER, MetaCyc_GCJW_1558_MONOMER, panC, MetaCyc_GCJW_3335_MONOMER, panD, MetaCyc_GCJW_3336_MONOMER